Tyrosine metabolism in Propionibacterium sp 409 HC1
Subsystem of AGORA2 Propionibacterium sp 409 HC1, a genome-scale metabolic model of Propionibacterium sp 409 HC1, version 2.01. It holds 3 reactions and 4 genes.
Reactions are grouped by the subsystem they have in other AGORA2 strains.

1. Arogenate dehydrogenase (NAD+), EC 1.3.1.43
   L-Arogenate + NAD+ <-> CO2 + NADH + L-tyrosine  (cytoplasm)
   Genes: HMPREF9947_RS02200

2. Arogenate dehydrogenase (NADP+), EC 1.3.1.78
   L-Arogenate + NADP+ <-> CO2 + NADPH + L-tyrosine  (cytoplasm)
   Genes: HMPREF9947_RS02200

3. Tyrosine Transaminase, EC 2.6.1.1, 2.6.1.5, 2.6.1.57, 2.6.1.9
   2-Oxoglutarate + L-tyrosine <-> 3-(4-hydroxyphenyl)pyruvate + L-glutamate  (cytoplasm)
   Genes: HMPREF9947_RS13690 or (HMPREF9947_RS07295 and HMPREF9947_RS06170)

Genes: HMPREF9947_RS02200, HMPREF9947_RS13690, HMPREF9947_RS07295, HMPREF9947_RS06170